superpathway of purines degradation in plants in an organism or community that the file does not name
Subsystem of CoolingWater_MM_SEED_model (rprops/Ramlibacter--CW), a genome-scale metabolic model of an organism or community that the file does not name. It holds 3 reactions and 3 genes.
The model file names no subsystems; reactions are grouped by the subsystem or pathway that their identifiers have in BiGG, VMH, KEGG or MetaCyc, so a group may be only a fragment of its pathway.

- H2O + H+ + Guanosine <=> NH3 + Xanthosine in the cytosol_1. Guanosine aminohydrolase c1 (EC 3.5.4.15), encoded by Ga0182881_104941.
- H2O + H+ + Guanosine <=> NH3 + Xanthosine in the cytosol_2. Guanosine aminohydrolase c2 (EC 3.5.4.15), encoded by Ga0182890_107298.
- H2O + H+ + Guanosine <=> NH3 + Xanthosine in the cytosol_3. Guanosine aminohydrolase c3 (EC 3.5.4.15), encoded by Ga0182879_106280.

Genes: Ga0182881_104941, Ga0182890_107298, Ga0182879_106280